EMBL GEMs Clostridium senegalense JC122 type strain JC122: Folate Metabolism
Organism: Clostridium senegalense JC122 type strain JC122
11 reactions and 11 genes.
The model file names no subsystems; reactions are grouped by the subsystem or pathway that their identifiers have in BiGG, VMH, KEGG or MetaCyc, so a group may be only a fragment of its pathway.

reaction | equation | compartment | EC | gene rule | PMID
FTCD: Formimidoyltransferase cyclodeaminase reversible | 2 H+ + 5forthf c -> 5,10-Methenyltetrahydrofolate + Ammonium | cytosol | 4.3.1.4 | - | -
MTHFC: Methenyltetrahydrofolate cyclohydrolase | H2O + 5,10-Methenyltetrahydrofolate <-> 10-Formyltetrahydrofolate + H+ | cytosol | 3.5.4.9 | WP_010292267.1 or WP_010293007.1 | -
MTHFD: Methylenetetrahydrofolate dehydrogenase (NADP) | 5,10-Methylenetetrahydrofolate + Nicotinamide adenine dinucleotide phosphate <-> 5,10-Methenyltetrahydrofolate + Nicotinamide adenine dinucleotide phosphate - reduced | cytosol | 1.5.1.5 | WP_010292267.1 | -
GCALDD: Glycolaldehyde dehydrogenase | Glycolaldehyde + H2O + Nicotinamide adenine dinucleotide -> Glycolate + 2 H+ + Nicotinamide adenine dinucleotide - reduced | cytosol | 1.2.1.21 | WP_010297824.1 | -
GLUFORT: Formimidoyltransferase cyclodeaminase | L-Glutamate + 5forthf c <-> H+ + 5,6,7,8-Tetrahydrofolate + N-Formimidoyl-L-glutamate | cytosol | 4.3.1.4 | WP_010293009.1 | -
FTHFLi: Formate-tetrahydrofolate ligase | ATP + Formate + 5,6,7,8-Tetrahydrofolate -> 10-Formyltetrahydrofolate + ADP + Phosphate | cytosol | 6.3.4.3 | WP_010292267.1 | -
GLYCL: Glycine Cleavage System | Glycine + Nicotinamide adenine dinucleotide + 5,6,7,8-Tetrahydrofolate -> CO2 + 5,10-Methylenetetrahydrofolate + Nicotinamide adenine dinucleotide - reduced + Ammonium | cytosol | 2.1.2.10 | WP_010293260.1 and WP_010293261.1 and WP_010293262.1 and WP_010293263.1 and WP_010293264.1 | -
HPPK: 2-amino-4-hydroxy-6-hydroxymethyldihydropteridine diphosphokinase | ATP + 2 Amino 4 hydroxy 6 hydroxymethyl 7 8 dihydropteridine -> AMP + H+ + 2 Amino 4 hydroxy 6 hydroxymethyl 7 8 dihydropteridine diphosphate | cytosol | - | WP_010291685.1 | -
FOLD3: Dihydropteroate synthase | 4-Aminobenzoate + 2 Amino 4 hydroxy 6 hydroxymethyl 7 8 dihydropteridine diphosphate -> Dihydropteroate + Diphosphate | cytosol | 2.5.1.15 | - | -
DHFOR2: Dihydrofolate reductase | 7,8-Dihydrofolate + Nicotinamide adenine dinucleotide phosphate <-> Nicotinamide adenine dinucleotide phosphate - reduced + Folate | cytosol | - | WP_010294493.1 | -
FOLR2: Folate reductase | Nicotinamide adenine dinucleotide phosphate - reduced + Folate -> 7,8-Dihydrofolate + Nicotinamide adenine dinucleotide phosphate | cytosol | 1.5.1.3 | WP_010294493.1 | -

Genes: WP_010294493.1, WP_010292267.1, WP_010297824.1, WP_010293009.1, WP_010293260.1, WP_010293261.1, WP_010293262.1, WP_010293263.1, WP_010293264.1, WP_010291685.1, WP_010293007.1